One subsystem of AGORA 1.03 Paenibacillus graminis C4D1M, a genome-scale metabolic model of Paenibacillus graminis C4D1M: 37 reactions and 61 genes.

reaction | equation | compartment | EC | gene rule | PMID
5-deoxyadenosine nuclosidase | 5-Deoxyadenosine + Water -> 5-deoxyribose + Adenine | cytosol | - | - | -
acetylornithine transaminase | N(2)-acetyl-L-ornithine + 2-Oxoglutarate <-> 2-acetamido-5-oxopentanoate + L-glutamate(1-) | cytosol | 2.6.1.11 | g.1267.peg.2577 | -
glutamate 5-kinase | ATP + L-glutamate(1-) -> ADP + L-Glutamate 5-phosphate | cytosol | 2.7.2.11 | g.1267.peg.4498 | -
Glutamate-5-semialdehyde dehydrogenase, reversible | L-Glutamate 5-phosphate + proton + Nicotinamide adenine dinucleotide phosphate - reduced <-> L-Glutamate 5-semialdehyde + Nicotinamide adenine dinucleotide phosphate + hydrogenphosphate | cytosol | - | g.1267.peg.4021 | -
ornithine transacetylase | N(2)-acetyl-L-ornithine + L-glutamate(1-) <-> N-acetyl-L-glutamate(2-) + Ornithine | cytosol | 2.3.1.35 | g.1267.peg.4207 | -
acetylglutamate kinase | N-acetyl-L-glutamate(2-) + ATP -> N-acetyl-L-gamma-glutamyl phosphate(3-) + ADP | cytosol | 2.7.2.8 | g.1267.peg.3413 or g.1267.peg.3413 | -
putative succinylornthine synthesis (hypothetical reaction) | Ornithine + Succinate -> Water + N2-Succinyl-L-ornithine | cytosol | - | - | -
Succinylornithine transaminase | 2-Oxoglutarate + N2-Succinyl-L-ornithine -> L-glutamate(1-) + N2-Succinyl-L-glutamate 5-semialdehyde | cytosol | 2.6.1.81 | g.1267.peg.4491 | -
Succinylglutamic semialdehyde dehydrogenase | Water + Nicotinamide adenine dinucleotide + N2-Succinyl-L-glutamate 5-semialdehyde -> 2 proton + Nicotinamide adenine dinucleotide - reduced + N2-Succinyl-L-glutamate | cytosol | 1.2.1.71 | g.1267.peg.4898 | -
Succinylglutamate desuccinylase | Water + N2-Succinyl-L-glutamate -> L-glutamate(1-) + Succinate | cytosol | 3.5.1.96 | g.1267.peg.4166 or g.1267.peg.4166 | -
N-succinyl-L-ornithine transcarbamylase | Carbamoyl phosphate + N2-Succinyl-L-ornithine -> hydrogenphosphate + N-succinyl-L-citrulline | cytosol | - | - | -
N-succinyl-L-citrulline desuccinylase (spontaneous) | Water + N-succinyl-L-citrulline -> L-citrulline + proton + Succinate | cytosol | - | - | -
ornithine cyclodeaminase | Ornithine -> Ammonium + L-proline | cytosol | 4.3.1.12 | g.1267.peg.2682 or g.1267.peg.3948 | -
L-ProlineNADP+ 5-oxidoreductase | Nicotinamide adenine dinucleotide phosphate + L-proline <-> 1-Pyrroline-5-carboxylate + 2 proton + Nicotinamide adenine dinucleotide phosphate - reduced | cytosol | - | g.1267.peg.237 | -
L-Proline,2-oxoglutarate:oxygen oxidoreductase (4-hydroxylating) | 2-Oxoglutarate + O2 + L-proline -> trans-4-hydroxy-L-proline + carbon dioxide + Succinate | cytosol | - | g.1267.peg.3425 | -
trans-4-Hydroxy-L-proline 2-epimerase | trans-4-hydroxy-L-proline <-> cis-4-Hydroxy-D-proline | cytosol | - | g.1267.peg.5012 or (g.1267.peg.2396 or g.1267.peg.473) | -
cis-4-Hydroxy-D-proline:oxygen oxidoreductase (deaminating) | cis-4-Hydroxy-D-proline + O2 -> 1-Pyrroline-4-hydroxy-2-carboxylate + Hydrogen peroxide + proton | cytosol | - | g.1267.peg.5928 | -
1-Pyrroline-4-hydroxy-2-carboxylate aminohydrolase (decyclizing) | 1-Pyrroline-4-hydroxy-2-carboxylate + Water + proton <-> 2,5-Dioxopentanoate + Ammonium | cytosol | - | g.1267.peg.5165 or g.1267.peg.2401 | -
Proline dehydrogenase (trans-4-Hydroxy-L-proline) | trans-4-hydroxy-L-proline + Flavin adenine dinucleotide oxidized <-> L-1-Pyrroline-3-hydroxy-5-carboxylate + Flavin adenine dinucleotide reduced + proton | cytosol | - | g.1267.peg.3443 | -
L-ProlineNAD+ 5-Oxidoreductase | Nicotinamide adenine dinucleotide + L-proline -> 1-Pyrroline-5-carboxylate + 2 proton + Nicotinamide adenine dinucleotide - reduced | cytosol | 1.5.1.2, 1.5.99.8 | g.1267.peg.237 | -
Proline Dehydrogenase | Flavin adenine dinucleotide oxidized + L-proline -> 1-Pyrroline-5-carboxylate + Flavin adenine dinucleotide reduced + proton | cytosol | 1.5.-.-, 1.5.99.8 | g.1267.peg.3443 | -
proline racemase | L-proline <-> D-proline | cytosol | - | g.1267.peg.5012 | -
allophanate hydrolase | Allophanate + Water + 3 proton -> 2 carbon dioxide + 2 Ammonium | cytosol | 3.5.1.54 | g.1267.peg.3698 or (g.1267.peg.5947 and g.1267.peg.5771) | -
Arginine deiminase | L-argininium(1+) + Water -> L-citrulline + Ammonium | cytosol | - | g.1267.peg.3576 or g.1267.peg.3576 | -
arginine decarboxylase | L-argininium(1+) + proton -> agmatinium(2+) + carbon dioxide | cytosol | 4.1.1.19 | g.1267.peg.1247 | -
Carbamate kinase | ATP + carbon dioxide + Ammonium <-> ADP + Carbamoyl phosphate + 2 proton | cytosol | 2.7.2.2 | g.1267.peg.3800 or g.1267.peg.3772 | -
N-acetylornithine carbamoyltransferase | N(2)-acetyl-L-ornithine + Carbamoyl phosphate -> N-Acetyl-L-citrulline + hydrogenphosphate | cytosol | - | g.1267.peg.4177 or g.1267.peg.4478 or g.1267.peg.4080 | -
L-Erythro-4-Hydroxyglutamate:2-Oxoglutarate Aminotransferase | 2-Oxoglutarate + erythro-4-hydroxy-L-glutamate(1-) -> 4-hydroxy-2-oxoglutarate(2-) + L-glutamate(1-) | cytosol | 2.6.1.23 | g.1267.peg.6119 or g.1267.peg.3142 or g.1267.peg.6087 or g.1267.peg.2742 or g.1267.peg.33 or g.1267.peg.2571 or g.1267.peg.1716 or g.1267.peg.2552 or g.1267.peg.2449 or g.1267.peg.3664 or g.1267.peg.1659 or g.1267.peg.5866 or g.1267.peg.4384 or g.1267.peg.2435 or g.1267.peg.6008 or g.1267.peg.2253 or g.1267.peg.1482 | -
2-dehydro-3-deoxy-phosphogluconate aldolase | 4-hydroxy-2-oxoglutarate(2-) <-> glyoxylate + pyruvate | cytosol | 4.1.3.16, 4.1.3.42 | (g.1267.peg.4622 and g.1267.peg.4622) or g.1267.peg.4622 | -
gamma-glutamyl-gamma aminobutyric acid dehydrogenase | gamma-glutamyl-gamma-butyraldehyde + Water + Nicotinamide adenine dinucleotide phosphate <-> gamma-glutamyl-gamma aminobutyric acid + 2 proton + Nicotinamide adenine dinucleotide phosphate - reduced | cytosol | 1.2.1.- | g.1267.peg.951 | -
Gamma-glutamyl-gamma aminobutyric acid dehydrogenase, NAD | gamma-glutamyl-gamma-butyraldehyde + Water + Nicotinamide adenine dinucleotide <-> gamma-glutamyl-gamma aminobutyric acid + 2 proton + Nicotinamide adenine dinucleotide - reduced | cytosol | - | g.1267.peg.951 | -
Glutathionylspermidine amidase | Glutathionylspermidine + Water -> Reduced glutathione + Spermidine | cytosol | 3.5.1.-, 3.5.1.78 | g.1267.peg.99 | -
methylthioadenosine nucleosidase | 5-Methylthioadenosine + Water -> 5-Methylthio-D-ribose + Adenine | cytosol | 3.2.2.16, 3.2.2.9 | g.1267.peg.5471 and g.1267.peg.5471 | -
5-methylthioribose kinase | 5-Methylthio-D-ribose + ATP -> 5-Methylthio-5-deoxy-D-ribose 1-phosphate + ADP + proton | cytosol | 2.7.1.100 | g.1267.peg.2281 | -
5-Methylthioribose-1-Phosphate Isomerase | 5-Methylthio-5-deoxy-D-ribose 1-phosphate <-> 5-Methylthio-5-deoxy-D-ribulose 1-phosphate | cytosol | 5.3.1.23 | g.1267.peg.2836 | -
Succinylarginine dihydrolase | 2 Water + 2 proton + N2-Succinyl-L-arginine -> carbon dioxide + 2 Ammonium + N2-Succinyl-L-ornithine | cytosol | 3.5.3.23 | g.1267.peg.4808 or g.1267.peg.3576 | -
urease | Water + 2 proton + Urea -> carbon dioxide + 2 Ammonium | cytosol | 3.5.1.5 | (g.1267.peg.1664 and g.1267.peg.1461 and g.1267.peg.1475) or (g.1267.peg.1651 and g.1267.peg.1774 and g.1267.peg.1936 and g.1267.peg.1719) or g.1267.peg.5452 | -

Genes: g.1267.peg.5165, g.1267.peg.2401, g.1267.peg.5012, g.1267.peg.2396, g.1267.peg.473, g.1267.peg.5928, g.1267.peg.3413, g.1267.peg.4177, g.1267.peg.4478, g.1267.peg.4080, g.1267.peg.2577, g.1267.peg.3698, g.1267.peg.5947, g.1267.peg.5771, g.1267.peg.3576, g.1267.peg.1247, g.1267.peg.3800, g.1267.peg.3772, g.1267.peg.4622, g.1267.peg.6119, g.1267.peg.3142, g.1267.peg.6087, g.1267.peg.2742, g.1267.peg.33, g.1267.peg.2571, g.1267.peg.1716, g.1267.peg.2552, g.1267.peg.2449, g.1267.peg.3664, g.1267.peg.1659, g.1267.peg.5866, g.1267.peg.4384, g.1267.peg.2435, g.1267.peg.6008, g.1267.peg.2253, g.1267.peg.1482, g.1267.peg.4021, g.1267.peg.951, g.1267.peg.4498, g.1267.peg.99, g.1267.peg.5471, g.1267.peg.2836, g.1267.peg.2281, g.1267.peg.2682, g.1267.peg.3948, g.1267.peg.4207, g.1267.peg.237, g.1267.peg.3425, g.1267.peg.3443, g.1267.peg.4808, g.1267.peg.4166, g.1267.peg.4898, g.1267.peg.4491, g.1267.peg.1664, g.1267.peg.1461, g.1267.peg.1475, g.1267.peg.1651, g.1267.peg.1774, g.1267.peg.1936, g.1267.peg.1719, g.1267.peg.5452

Subsystem: Arginine and proline metabolism